Exchange and demand reactions in Fructilactobacillus florum DSM 22689 = JCM 16035
Subsystem of Lactobacillus florum DSM 22689 = JCM 16035 (Tjmoutinho/Lactobacillus), a genome-scale metabolic model of Fructilactobacillus florum DSM 22689 = JCM 16035. It holds 83 reactions.

Boundary reactions, extracellular, both ways: L-methionine R-oxide; Pb; Glycine; H+; L-alanylglycine; ala-L-Thr-L; ala-L-glu-L; Cd2+; H2O; Cu2+; Cys-Gly; GLCN; NH3; L-Arginine; Ornithine; Gly-Met; Phosphate; L-Methionine; Zn2+; ala-L-asp-L; Gly-Phe; D-Serine; L-Serine; D-Methionine; Butyro-betaine; Gly-Cys; Gly-Gln; Allantoin; D-Alanine; Cytosine; Mg; Thiamin; L-Lactate; L-Lysine; BET; Gly-Tyr; fe3; Na+; Mn2+; ARSENOBETAINE; L-Methionine S-oxide; Hg2+; Ala-Leu; gly-asp-L; D-Ribose; HYXN; crotonobetaine; gly-pro-L; Gly-Leu; BIOT; O2; gly-glu-L; Ala-Gln; Uracil; met-L-ala-L; gly-asn-L; K+; Ala-His; CO2; dATP; L-Valine; D-Glucosamine phosphate; TTP; Cobinamide; Riboflavin; NADP; S-Adenosyl-L-methionine; Sulfate; Ca2+; Co2+; Cl-; GTP; Heme; L-Isoleucine; 4-Hydroxybenzoate; dGTP; L-Tryptophan; Menaquinone 7; Dephospho-CoA; CoA; Spermidine; Folate.

Boundary reactions, cytosol, both ways: Biomass.